Carbon fixation in photosynthetic organisms in Blautia hansenii
Subsystem of 1322.0 (lanl/friendlyNets), a genome-scale metabolic model of Blautia hansenii. It holds 3 reactions and 4 genes.
The model file names no subsystems; reactions are grouped by the subsystem or pathway that their identifiers have in BiGG, VMH, KEGG or MetaCyc, so a group may be only a fragment of its pathway.

1. Sedoheptulose 1,7-bisphosphate D-glyceraldehyde-3-phosphate-lyase, EC 4.1.2.-, 4.1.2.13
   Sedoheptulose 1,7-bisphosphate ⇌ D-Erythrose4-phosphate + Glycerone-phosphate  (cytosol)
   Genes: WP_004223416.1 or WP_009246385.1

2. D-Fructose 6-phosphate:D-glyceraldehyde-3-phosphate glycolaldehyde transferase, EC 2.2.1.1
   D-fructose-6-phosphate + Glyceraldehyde3-phosphate ⇌ D-Xylulose5-phosphate + D-Erythrose4-phosphate  (cytosol)
   Genes: WP_003022362.1 or WP_003022364.1

3. D-fructose-6-phosphate D-erythrose-4-phosphate-lyase (adding phosphate, acetyl-phosphate-forming), EC 4.1.2.22
   Phosphate + 6-O-phosphonato-beta-D-fructofuranose → H2O + Acetylphosphate + D-Erythrose4-phosphate  (cytosol)

Genes: WP_004223416.1, WP_009246385.1, WP_003022362.1, WP_003022364.1